One subsystem of Model Exported from COBRA Toolbox (emilpaulitz/PCM), a genome-scale metabolic model of an organism or community that the file does not name: 18 reactions and 8 genes.

1. D-glucitol:NADP+ 1-oxidoreductase
   NADP+ + D-Sorbitol -> NADPH + H+, proton + alpha-D-Glucose  (chloroplast)
   Note: Evidence and GPR from Uniprot or BRENDA

2. ATP:D-fructose-6-phosphate 1-phosphotransferase, EC 2.7.1.11
   Adenosine 5-triphosphate + H+, proton + D-Fructose 6-phosphate -> Adenosine 5-diphosphate + Fructose 1,6-bisphosphate  (chloroplast)
   Genes: ATBur_0_2G22030

3. ATP:D-fructose-6-phosphate 1-phosphotransferase, EC 2.7.1.11
   Adenosine 5-triphosphate + H+, proton + D-Fructose 6-phosphate -> Adenosine 5-diphosphate + Fructose 1,6-bisphosphate  (chloroplast)
   Genes: ATBur_0_5G60320

4. ATP:D-fructose 6-phosphotransferase
   Adenosine 5-triphosphate + H+, proton + D-Fructose -> Adenosine 5-diphosphate + D-Fructose 6-phosphate  (chloroplast)
   Genes: ATBur_0_1G59030

5. ATP:D-fructose-6-phosphate 2-phosphotransferase
   Adenosine 5-triphosphate + H+, proton + D-Fructose 6-phosphate -> Adenosine 5-diphosphate + beta-D-Fructose 2,6-bisphosphate  (chloroplast)
   Note: Evidence and GPR from Uniprot or BRENDA

6. D-mannose-6-phosphate aldose-ketose-isomerase
   2 H+, proton + D-Mannose 6-phosphate -> D-Fructose 6-phosphate  (chloroplast)
   Note: Evidence and GPR from Uniprot or BRENDA

7. GDP:D-mannose-1-phosphate guanylyltransferase
   H+, proton + D-Mannose 1-phosphate + Guanosine diphosphate -> Orthophosphate + GDP-mannose  (chloroplast)
   Note: Evidence and GPR from Uniprot or BRENDA

8. GDP-alpha-D-mannose 4,6-hydro-lyase (GDP-4-dehydro-alpha-D-rhamnose-forming);
   GDP-mannose -> H2O, water + GDP-4-dehydro-6-deoxy-D-mannose  (chloroplast)
   Note: Evidence and GPR from Uniprot or BRENDA

9. GDP-L-fucose:NADP+ 4-oxidoreductase (3,5-epimerizing)
   NADPH + H+, proton + GDP-4-dehydro-6-deoxy-D-mannose -> NADP+ + GDP-L-fucose  (chloroplast)
   Genes: ATBur_0_1G26460
   Note: Imported from aragem model, gpr from Uniprot

10. D-fructose 1-phosphate D-glyceraldehyde-3-phosphate-lyase (reversible)
   2 H+, proton + glycerone phosphate + D-Glyceraldehyde -> D-Fructose 1-phosphate  (chloroplast)
   Genes: ATBur_0_2G10110

11. D-fructose 1-phosphate D-glyceraldehyde-3-phosphate-lyase
   D-Fructose 1-phosphate -> 2 H+, proton + glycerone phosphate + D-Glyceraldehyde  (chloroplast)
   Genes: ATBur_0_2G10110

12. D-fructose 1-phosphate D-glyceraldehyde-3-phosphate-lyase (reversible)
   2 H+, proton + glycerone phosphate + D-Glyceraldehyde -> D-Fructose 1-phosphate  (chloroplast)
   Genes: ATBur_0_2G21050

13. D-fructose 1-phosphate D-glyceraldehyde-3-phosphate-lyase
   D-Fructose 1-phosphate -> 2 H+, proton + glycerone phosphate + D-Glyceraldehyde  (chloroplast)
   Genes: ATBur_0_2G21050

14. D-fructose 1-phosphate D-glyceraldehyde-3-phosphate-lyase (reversible)
   2 H+, proton + glycerone phosphate + D-Glyceraldehyde -> D-Fructose 1-phosphate  (chloroplast)
   Genes: ATBur_0_4G46120

15. D-fructose 1-phosphate D-glyceraldehyde-3-phosphate-lyase
   D-Fructose 1-phosphate -> 2 H+, proton + glycerone phosphate + D-Glyceraldehyde  (chloroplast)
   Genes: ATBur_0_4G46120

16. ATP:L-fucose 1-phosphotransferase
   Adenosine 5-triphosphate + H+, proton + L-Fucose -> Adenosine 5-diphosphate + L-Fucose 1-phosphate  (chloroplast)
   Note: Evidence and GPR from Uniprot or BRENDA

17. D-glyceraldehyde-3-phosphate aldose-ketose-isomerase (reversible), EC 5.3.1.1
   glycerone phosphate -> Glyceraldehyde 3-phosphate  (chloroplast)
   Genes: ATBur_0_2G20880

18. D-glyceraldehyde-3-phosphate aldose-ketose-isomerase, EC 5.3.1.1
   Glyceraldehyde 3-phosphate -> glycerone phosphate  (chloroplast)
   Genes: ATBur_0_2G20880

Subsystem: Fructose and mannose metabolism